One subsystem of output_orthofinder_from_HS (PaulineGHG/aucomana), a genome-scale metabolic model of an organism or community that the file does not name: 8 reactions and 11 genes.

reaction | equation | compartment | EC | gene rule | PMID
ribonucleoside-diphosphate reductase | CDP + a reduced thioredoxin -> dCDP + an oxidized thioredoxin + H2O | cytosol | - | (ECIAI1_2771) or (ECIAI1_2312) or (ECIAI1_2772) or (ECIAI1_2313) or (ECIAI1_2893) | -
nucleoside diphosphate kinase | dCDP + ATP -> dCTP + ADP | cytosol | - | ECIAI1_2570 | -
ribonucleoside-diphosphate reductase | UDP + a reduced thioredoxin -> dUDP + an oxidized thioredoxin + H2O | cytosol | - | (ECIAI1_2771) or (ECIAI1_2312) or (ECIAI1_2772) or (ECIAI1_2313) or (ECIAI1_2893) | -
nucleoside diphosphate kinase | dUDP + ATP -> dUTP + ADP | cytosol | - | ECIAI1_2570 | -
dUTP diphosphatase | dUTP + H2O -> H+ + dUMP + diphosphate | cytosol | - | ECIAI1_3811 | -
thymidylate synthase | a 5,10-methylenetetrahydrofolate + dUMP -> dTMP + a 7,8-dihydrofolate | cytosol | - | ECIAI1_2935 | -
appr-1-p processing enzyme domain protein | ATP + dTMP -> ADP + dTDP | cytosol | - | (ECIAI1_1133) or (ECIAI1_1079) or (ECIAI1_1115) | -
nucleoside diphosphate kinase | dTDP + ATP -> dTTP + ADP | cytosol | - | ECIAI1_2570 | -

Subsystem: pyrimidine deoxyribonucleotides de novo biosynthesis I